Fructose and mannose metabolism in Rickettsia prowazekii str. Breinl
Subsystem of 1290428.3 (emmamglass/PATHGENN), a genome-scale metabolic model of Rickettsia prowazekii str. Breinl. It holds 5 reactions and 4 genes.
The model file names no subsystems; reactions are grouped by the subsystem or pathway that their identifiers have in BiGG, VMH, KEGG or MetaCyc, so a group may be only a fragment of its pathway.
The model names genes by KEGG entries, such as rpr:RP509. These are probably homologs, not this organism's own genes.

1. D-Mannose 6-phosphate 1,6-phosphomutase, EC 5.4.2.8
   D-Mannose1-phosphate <-> D-mannose-6-phosphate  (cytosol)
   Genes: rpr:RP509

2. L-Fuculose-1-Phosphate Lactaldehyde-Lyase, EC 4.1.2.17
   L-Fuculose1-phosphate <-> Glycerone-phosphate + L-Lactaldehyde  (cytosol)
   Genes: jan:Jann_0873

3. D-Fructose 1-phosphate D-glyceraldehyde-3-phosphate-lyase, EC 4.1.2.13
   D-fructose-1-phosphate <-> D-Glyceraldehyde + Glycerone-phosphate  (cytosol)

4. D-Allose-6-Phosphate Aldose-Ketose-Isomerase, EC 5.3.1.-
   D-Allose 6-phosphate <-> Allulose 6-phosphate  (cytosol)
   Genes: rpr:RP299

5. Mannose-1-Phosphate Guanylyltransferase, EC 2.7.7.13
   GTP + D-Mannose1-phosphate -> PPi + GDP-mannose  (cytosol)
   Genes: rhe:Rh054_05740